One subsystem of Model Exported from COBRA Toolbox (emilpaulitz/PCM), a genome-scale metabolic model of Arabidopsis thaliana: 4 reactions and 15 genes.

reaction | equation | compartment | EC | gene rule | PMID
CBP synthase | H2O, water + 2 Adenosine 5-triphosphate + Glutamine + Bicarbonate -> 2 Adenosine 5-diphosphate + Orthophosphate + Glutamate + 2 H+, proton + Carbamoyl phosphate | chloroplast | 6.3.5.5 | lcl_NC_055991.1_prot_XP_042473484.1_958 and CARA | -
2-(Nomega-L-arginino)succinate arginine-lyase (fumarate-forming) | N-(L-Arginino)succinate <-> L-Arginine + 2 H+, proton + Fumarate | chloroplast | 4.3.2.1 | LOC121997252 | -
Carbamoyl-phosphate:L-ornithine carbamoyltransferase | L-Ornithine + Carbamoyl phosphate <-> Orthophosphate + L-Citrulline | chloroplast | 2.1.3.3 | LOC121992927 or LOC121996922 or LOC122018747 or LOC122022622 | -
L-Citrulline:L-aspartate ligase (AMP-forming) | Adenosine 5-triphosphate + Aspartate + L-Citrulline -> Diphosphate, Pyrophosphate + Adenosine 5-monophosphate + N-(L-Arginino)succinate | chloroplast | 6.3.4.5 | LOC122040773 or LOC122045299 or lcl_NC_055994.1_prot_XP_042388186.1_607 or lcl_NC_055994.1_prot_XP_042388187.1_608 or lcl_NC_055994.1_prot_XP_042388188.1_609 or lcl_NC_055995.1_prot_XP_042392939.1_737 or lcl_NC_055995.1_prot_XP_042392940.1_738 or lcl_NC_055995.1_prot_XP_042392941.1_739 | -

Subsystem: MetaCyc:L-arginine biosynthesis I (via L-ornithine)